Glycolysis / Gluconeogenesis in Arabidopsis thaliana
Subsystem of Model Exported from COBRA Toolbox (emilpaulitz/PCM), a genome-scale metabolic model of Arabidopsis thaliana. It holds 15 reactions and 45 genes.

1. 2-phospho-D-glycerate hydro-lyase (phosphoenolpyruvate-forming) (R00658), EC 4.2.1.11
   2-Phosphoglycerate <=> H2O, water + Phosphoenolpyruvate  (chloroplast)
   Genes: LOC104421210 or lcl_NC_052613.1_prot_XP_010031396.2_755

2. acetaldehyde:NAD+ oxidoreductase (R00710), EC 1.2.1.3, 1.2.1.5
   H2O, water + Nicotinamide adenine dinucleotide + Acetaldehyde => Nicotinamide adenine dinucleotide - reduced + Acetate + 2 H+, proton  (chloroplast)
   Genes: ALDH3I1 [At4g34240]
   Note: Imported from aragem model, gpr from Uniprot

3. Acetate:CoA ligase (AMP-forming) (R00235), EC 6.2.1.1
   Adenosine 5-triphosphate + Coenzyme A + Acetate => Diphosphate, Pyrophosphate + Adenosine 5-monophosphate + [FA0705] CoA 2:0 [Acetyl coenzyme A]  (chloroplast)
   Genes: LOC104423091 or lcl_NC_052618.1_prot_XP_010066386.2_1958 or lcl_NC_052618.1_prot_XP_039172988.1_1959

4. pyruvate:pyruvate acetaldehydetransferase (decarboxylating); (R00006), EC 2.2.1.6
   2 Pyruvate + H+, proton => CO2, carbon dioxide + 2-Acetolactate  (chloroplast)
   Genes: LOC104426156 or LOC104434221 or lcl_NC_052613.1_prot_XP_039161809.1_47 or lcl_NC_052622.1_prot_XP_010037411.2_2597

5. ATP:D-fructose-6-phosphate 1-phosphotransferase (R00756), EC 2.7.1.11
   Adenosine 5-triphosphate + H+, proton + D-Fructose 6-phosphate => Adenosine 5-diphosphate + Fructose 1,6-bisphosphate  (chloroplast)
   Genes: LOC104418330 or LOC104449962 or lcl_NC_052620.1_prot_XP_010027951.2_647

6. Pyr kinase (PyrK_h), EC 2.7.1.40
   Adenosine 5-diphosphate + Phosphoenolpyruvate + H+, proton => Adenosine 5-triphosphate + Pyruvate  (chloroplast)
   Genes: (PKp3 [At1g32440] and lcl_NC_052619.1_prot_XP_010069412.1_627) or (lcl_NC_052619.1_prot_XP_010069412.1_627 and lcl_NC_052612.1_prot_XP_010059956.2_3491)

7. ATP:pyruvate,phosphate phosphotransferase (R00206), EC 2.7.9.1
   Adenosine 5-triphosphate + Orthophosphate + Pyruvate => Diphosphate, Pyrophosphate + Adenosine 5-monophosphate + Phosphoenolpyruvate + H+, proton  (chloroplast)
   Genes: lcl_NC_052613.1_prot_XP_010036082.2_1426

8. alpha-D-Glucose 1-phosphate 1,6-phosphomutase (R00959), EC 5.4.2.2
   2 H+, proton + Glucose 1-phosphate <=> alpha-D-Glucose 6-phosphate  (chloroplast)
   Genes: LOC104424364 or lcl_NC_052622.1_prot_XP_010035060.2_149

9. ATP:pyruvate,water phosphotransferase (R00199), EC 2.7.9.2
   H2O, water + Adenosine 5-triphosphate + Pyruvate => Orthophosphate + Adenosine 5-monophosphate + Phosphoenolpyruvate + 2 H+, proton  (chloroplast)
   Genes: GRMZM2G412611_T01.CDS
   Note: Evidence and GPR from Uniprot or BRENDA

10. acetaldehyde:NADP+ oxidoreductase (R00711), EC 1.2.1.4, 1.2.1.5
   H2O, water + Nicotinamide adenine dinucleotide phosphate + Acetaldehyde => Nicotinamide adenine dinucleotide phosphate - reduced + Acetate + 2 H+, proton  (chloroplast)
   Note: Imported from aragem model, gpr from Uniprot

11. D-glyceraldehyde 3-phosphate:NADP+ oxidoreductase (R01058), EC 1.2.1.9, 1.2.1.90
   H2O, water + Nicotinamide adenine dinucleotide phosphate + Glyceraldehyde 3-phosphate => Nicotinamide adenine dinucleotide phosphate - reduced + 2 H+, proton + 3-Phosphoglycerate  (chloroplast)
   Note: Imported from aragem model, gpr from Uniprot

12. D-phosphoglycerate 2,3-phosphomutase (R01518), EC 5.4.2.11, 5.4.2.12
   2-Phosphoglycerate <=> 3-Phosphoglycerate  (chloroplast)
   Genes: lcl_NC_052617.1_prot_XP_010061820.2_2471 or lcl_NC_052617.1_prot_XP_010061821.2_2472 or lcl_NC_052617.1_prot_XP_010061825.2_2470 or lcl_NC_052622.1_prot_XP_010060165.2_3072

13. D-glyceraldehyde-3-phosphate aldose-ketose-isomerase (R01015), EC 5.3.1.1
   Glyceraldehyde 3-phosphate <=> Dihydroxyacetone phosphate  (chloroplast)
   Genes: LOC104418911 or lcl_NC_052620.1_prot_XP_010028689.1_1573

14. D-glucose 1-epimerase (R01602), EC 5.1.3.3
   alpha-D-Glucose <=> beta-D-Glucose  (chloroplast)
   Genes: GRMZM2G047592_T01.CDS or GRMZM2G047592_T02.CDS or GRMZM2G047592_T03.CDS or GRMZM2G041356_T02.CDS or GRMZM5G898915_T05.CDS or GRMZM2G100452_T01.CDS or GRMZM2G125233_T02.CDS or GRMZM2G092621_T01.CDS or GRMZM2G041356_T01.CDS or GRMZM2G125233_T01.CDS or GRMZM5G898915_T01.CDS or GRMZM2G315401_T02.CDS or GRMZM5G898915_T02.CDS or GRMZM2G315401_T01.CDS or GRMZM2G056629_T01.CDS or GRMZM5G898915_T04.CDS or GRMZM2G056629_T02.CDS or GRMZM2G056629_T03.CDS or GRMZM5G898915_T03.CDS
   Note: Evidence and GPR from Uniprot or BRENDA

15. rxn00544 (R00755), EC 4.1.1.1
   ThPP, Thiamine pyrophosphate + Acetaldehyde => 2-(alpha-Hydroxyethyl)thiamine diphosphate  (chloroplast)
   Genes: unknown gene
   Note: Evidence and GPR from Uniprot or BRENDA

Genes: LOC104426156, LOC104434221, lcl_NC_052613.1_prot_XP_039161809.1_47, lcl_NC_052622.1_prot_XP_010037411.2_2597, lcl_NC_052613.1_prot_XP_010036082.2_1426, LOC104423091, lcl_NC_052618.1_prot_XP_010066386.2_1958, lcl_NC_052618.1_prot_XP_039172988.1_1959, LOC104421210, lcl_NC_052613.1_prot_XP_010031396.2_755, LOC104418330, LOC104449962, lcl_NC_052620.1_prot_XP_010027951.2_647, LOC104424364, lcl_NC_052622.1_prot_XP_010035060.2_149, LOC104418911, lcl_NC_052620.1_prot_XP_010028689.1_1573, lcl_NC_052617.1_prot_XP_010061820.2_2471, lcl_NC_052617.1_prot_XP_010061821.2_2472, lcl_NC_052617.1_prot_XP_010061825.2_2470, lcl_NC_052622.1_prot_XP_010060165.2_3072, PKp3, lcl_NC_052619.1_prot_XP_010069412.1_627, lcl_NC_052612.1_prot_XP_010059956.2_3491, ALDH3I1, GRMZM2G047592_T01.CDS, GRMZM2G047592_T02.CDS, GRMZM2G047592_T03.CDS, GRMZM2G041356_T02.CDS, GRMZM5G898915_T05.CDS, GRMZM2G100452_T01.CDS, GRMZM2G125233_T02.CDS, GRMZM2G092621_T01.CDS, GRMZM2G041356_T01.CDS, GRMZM2G125233_T01.CDS, GRMZM5G898915_T01.CDS, GRMZM2G315401_T02.CDS, GRMZM5G898915_T02.CDS, GRMZM2G315401_T01.CDS, GRMZM2G056629_T01.CDS, GRMZM5G898915_T04.CDS, GRMZM2G056629_T02.CDS, GRMZM2G056629_T03.CDS, GRMZM5G898915_T03.CDS, GRMZM2G412611_T01.CDS